Nitrogen metabolism in Gardnerella vaginalis 6420B
Subsystem of 698954.3 (emmamglass/bacterialvaginosis_interactions), a genome-scale metabolic model of Gardnerella vaginalis 6420B. It holds 3 reactions and 6 genes.
The model file names no subsystems; reactions are grouped by the subsystem or pathway that their identifiers have in BiGG, VMH, KEGG or MetaCyc, so a group may be only a fragment of its pathway.
Identifiers like gva:HMPREF0424_0917 are KEGG genes, often of other species, which seem to stand in for this genome's matching genes.

1. ATP:carbamate phosphotransferase (rxn01016_c), EC 2.7.2.2
   Carbamate + ATP ⇌ ADP + Carbamoylphosphate  (cytosol)
   Genes: gva:HMPREF0424_0917 or haxi:HAALTHF_04080n or gva:HMPREF0424_0918

2. reduced ferredoxin:dinitrogen oxidoreductase (ATP-hydrolysing) (rxn06874_c), EC 1.18.6.1
   N2 + 8 Reducedferredoxin + 16 H2O + 16 ATP ⇌ 8 Oxidizedferredoxin + H2 + 16 ADP + 16 Phosphate + 2 NH3 + 6 H+  (cytosol)
   Genes: mdv:C5Q96_04625 or con:TQ29_04800

3. ammonium-hydroxide:NADP+ oxidoreductase (rxn14028_c), EC 1.7.1.4
   Nitrite + 3 NADH + 4 H+ → NH4OH + H2O + 3 NAD  (cytosol)
   Genes: mah:MEALZ_2286

Genes: gva:HMPREF0424_0917, haxi:HAALTHF_04080n, gva:HMPREF0424_0918, mdv:C5Q96_04625, con:TQ29_04800, mah:MEALZ_2286